4-hydroxyacetophenone degradation in an organism or community that the file does not name
Subsystem of B_producta (DriesClose/Validation-PaRMMoSaHN), a genome-scale metabolic model of an organism or community that the file does not name. It holds 4 reactions and 1 gene.

1. 4-Hydroxymuconic-semialdehyde:NAD+ oxidoreductase, EC 1.2.1.61
   H2O + NAD + 4-Hydroxymuconic semialdehyde -> 2 H+ + NADH + Maleylacetate  (cytosol)
   Genes: OCPOBL_13455

2. 3-oxoadipate:NAD+ oxidoreductase, EC 1.3.1.32
   H+ + NADH + Maleylacetate -> NAD + 3-Oxoadipate  (cytosol)
   Genes: OCPOBL_13455

3. 3-oxoadipate:NADP+ oxidoreductase, EC 1.3.1.32
   H+ + NADPH + Maleylacetate -> NADP + 3-Oxoadipate  (cytosol)
   Genes: OCPOBL_13455

4. maleylacetate reductase, EC 1.3.1.32
   H+ + NADH + 5-Methylmaleylacetate -> NAD + 2-Methyl-3-oxoadipate  (cytosol)
   Genes: OCPOBL_13455